Path2Models BMID000000141801: Tyrosine metabolism
Organism: Bordetella avium (strain 197N)
26 reactions and 45 genes.
The model assigns no subsystems; reactions are grouped by the KEGG pathway of their KEGG reaction, so a group may be only a fragment of its pathway. Arrows are two-way because the pipeline did not curate directions.

1. Succinate-semialdehyde:NADP+ oxidoreductase (MNXR4910_i), EC 1.2.1.16, 1.2.1.79
   2 H(+) + succinate(2-) + NADPH <=> 4-oxobutanoate + H2O + NADP(+)  (intracellular)
   Genes: BAV0042 or BAV0968 or BAV2549 or MetaCyc_GCKI_992_MONOMER or MetaCyc_GCKI_2602_MONOMER

2. 5-carboxymethyl-2-hydroxymuconic-semialdehyde:NADP+ oxidoreductase (MNXR59642_i), EC 1.1.1.312, 1.2.1.45
   H(+) + H(+) + (3E)-5-oxopent-3-ene-1,2,5-tricarboxylate + NADPH <=> 5-Carboxymethyl-2-hydroxymuconic semialdehyde + H2O + NADP(+)  (intracellular)
   Genes: BAV1266

3. 5-carboxymethyl-2-hydroxymuconic-semialdehyde:NAD+ oxidoreductase (MNXR56603_i), EC 1.1.1.312, 1.2.1.45, 1.2.1.60
   2 H(+) + NADH(2-) + (3E)-5-oxopent-3-ene-1,2,5-tricarboxylate <=> 5-Carboxymethyl-2-hydroxymuconic semialdehyde + H2O + NAD(+)  (intracellular)
   Genes: BAV1266 or MetaCyc_GCKI_1285_MONOMER

4. 3,4-Dihydroxyphenylacetate:oxygen 2,3-oxidoreductase (decyclizing) (MNXR56777_i), EC 1.13.11.15
   H(+) + 5-Carboxymethyl-2-hydroxymuconic semialdehyde <=> dioxygen + (3,4-dihydroxyphenyl)acetate  (intracellular)

5. 3,4-Dihydroxyphenylacetaldehyde:NAD+ oxidoreductase (MNXR115_i), EC 1.2.1.29, 1.2.1.3, 1.2.1.5
   2 H(+) + NADH(2-) + (3,4-dihydroxyphenyl)acetate <=> 3,4-dihydroxyphenylacetaldehyde + H2O + NAD(+)  (intracellular)
   Genes: MetaCyc_GCKI_2239_MONOMER

6. Succinate-semialdehyde:NAD+ oxidoreductase (MNXR4909_i), EC 1.2.1.16, 1.2.1.24
   2 H(+) + NADH(2-) + succinate(2-) <=> 4-oxobutanoate + H2O + NAD(+)  (intracellular)
   Genes: BAV0042 or BAV0968 or BAV2549

7. 3,4-dihydroxyphenylethyleneglycol:NAD+ oxidoreductase (MNXR111_i), EC 1.1.1.1
   3,4-dihydroxyphenylethyleneglycol + NAD(+) <=> H(+) + NADH(2-) + 3,4-dihydroxymandelaldehyde  (intracellular)
   Genes: BAV0490 or BAV3289 or MetaCyc_GCKI_500_MONOMER or MetaCyc_GCKI_1832_MONOMER or MetaCyc_GCKI_3366_MONOMER

8. 3,4-Dihydroxymandelaldehyde:NAD+ oxidoreductase (MNXR117_i), EC 1.2.1.3, 1.2.1.5
   H(+) + H(+) + NADH(2-) + 3,4-dihydroxymandelate <=> 3,4-dihydroxymandelaldehyde + H2O + NAD(+)  (intracellular)
   Genes: MetaCyc_GCKI_2239_MONOMER

9. 3-Methoxy-4-hydroxyphenylglycolaldehyde:NAD+ oxidoreductase (MNXR177_i), EC 1.2.1.3, 1.2.1.5
   2 H(+) + NADH(2-) + vanillylmandelate <=> 3-methoxy-4-hydroxyphenylglycolaldehyde + H2O + NAD(+)  (intracellular)
   Genes: MetaCyc_GCKI_2239_MONOMER

10. 4-Hydroxyphenylethanol:NAD+ oxidoreductase (MNXR15629_i), EC 1.1.1.1, 1.1.1.90
   H(+) + NADH(2-) + (4-hydroxyphenyl)acetaldehyde <=> 2-(4-hydroxyphenyl)ethanol + NAD(+)  (intracellular)
   Genes: MetaCyc_GCKI_500_MONOMER or MetaCyc_GCKI_1832_MONOMER or MetaCyc_GCKI_3366_MONOMER

11. 4-hydroxy-2-oxo-heptandioate succinate semialdehyde-lyase (pyruvate-forming) (MNXR59271_i), EC 4.1.2.-, 4.1.2.n4
   4-oxobutanoate + pyruvate <=> 4-hydroxy-2-ketopimelate  (intracellular)
   Genes: BAV0663 or BAV1261 or BAV2951 or MetaCyc_GCKI_674_MONOMER or MetaCyc_GCKI_1280_MONOMER or MetaCyc_GCKI_3024_MONOMER

12. R04895 (MNXR59732_i), EC 4.2.1.-
   2-oxohept-3-enedioate + H2O <=> 4-hydroxy-2-ketopimelate  (intracellular)
   Genes: BAV0662 or BAV1262 or MetaCyc_GCKI_673_MONOMER or MetaCyc_GCKI_1281_MONOMER

13. R04131 (MNXR59607_i), EC 4.2.1.-
   H2O + 2-Oxohept-3-enedioate <=> 4-hydroxy-2-ketopimelate  (intracellular)
   Genes: BAV0662 or BAV1262

14. 4-Hydroxyphenylpyruvate:oxygen oxidoreductase (hydroxylating,decarboxylating) (MNXR120_i), EC 1.13.11.27
   CO(2) + homogentisate <=> 3-(4-hydroxyphenyl)pyruvate + dioxygen  (intracellular)
   Genes: BAV2894 or MetaCyc_GCKI_2966_MONOMER

15. L-tyrosine:2-oxoglutarate aminotransferase (MNXR32524_i), EC 2.6.1.1, 2.6.1.5, 2.6.1.57, 2.6.1.9
   2-oxoglutarate + L-tyrosine zwitterion <=> 3-(4-hydroxyphenyl)pyruvate + L-glutamate  (intracellular)
   Genes: BAV1350 or BAV2339 or BAV3315 or BAV1504

16. L-Tyrosine:oxygen oxidoreductase (deaminating) (MNXR14134_i), EC 1.4.3.2
   H(+) + H2O + dioxygen + L-tyrosine zwitterion <=> H(+) + NH4(+) + 3-(4-hydroxyphenyl)pyruvate + hydrogen peroxide  (intracellular)
   Genes: BAV1350 or BAV1504 or BAV2339 or BAV3315

17. L-tyrosine:pyruvate aminotransferase (MNXR18726_i), EC 2.6.1.58
   pyruvate + L-tyrosine zwitterion <=> 3-(4-hydroxyphenyl)pyruvate + L-alanine zwitterion  (intracellular)
   Genes: BAV1350 or BAV1504 or BAV2339 or BAV3315

18. Gentisate:oxygen 1,2-oxidoreductase (decyclizing) (MNXR7211_i), EC 1.13.11.4
   H(+) + 3-maleylpyruvate <=> dioxygen + 2,5-dihydroxybenzoate  (intracellular)
   Genes: BAV1782 or MetaCyc_GCKI_1809_MONOMER

19. Homogentisate:oxygen 1,2-oxidoreductase (decyclizing) (MNXR2959_i), EC 1.13.11.5
   H(+) + 4-maleylacetoacetate <=> homogentisate + dioxygen  (intracellular)
   Genes: BAV0528 or MetaCyc_GCKI_538_MONOMER

20. 3-Maleylpyruvate cis-trans-isomerase (MNXR15471_i), EC 5.2.1.2, 5.2.1.4
   3-maleylpyruvate <=> 3-fumarylpyruvate  (intracellular)
   Genes: BAV1784 or MetaCyc_GCKI_1811_MONOMER

21. 3-fumarylpyruvate fumarylhydrolase (MNXR14732_i), EC 3.7.1.-, 3.7.1.20, 3.7.1.5
   H2O + 3-fumarylpyruvate <=> H(+) + pyruvate + fumarate(2-)  (intracellular)
   Genes: BAV1783 or BAV2295 or MetaCyc_GCKI_1810_MONOMER

22. 4-fumarylacetoacetate fumarylhydrolase (MNXR2339_i), EC 3.7.1.2
   H2O + 4-fumarylacetoacetate(2-) <=> H(+) + acetoacetate + fumarate(2-)  (intracellular)
   Genes: BAV0527 or MetaCyc_GCKI_537_MONOMER

23. 4-Maleylacetoacetate cis-trans-isomerase (MNXR3379_i), EC 5.2.1.2
   4-maleylacetoacetate <=> 4-fumarylacetoacetate(2-)  (intracellular)
   Genes: BAV2402 or MetaCyc_GCKI_2449_MONOMER

24. 5-Carboxymethyl-2-hydroxymuconate delta2,delta4-2-oxo,delta3-isomerase (MNXR41530_i), EC 5.3.3.10
   (3E)-5-oxopent-3-ene-1,2,5-tricarboxylate <=> 5-Carboxy-2-oxohept-3-enedioate  (intracellular)
   Genes: BAV1263

25. 5-oxopent-3-ene-1,2,5-tricarboxylate carboxy-lyase (MNXR41531_i), EC 4.1.1.68
   H(+) + 5-Carboxy-2-oxohept-3-enedioate <=> CO(2) + 2-oxohept-3-enedioate  (intracellular)
   Genes: BAV1264 or BAV1265

26. R04134 (MNXR41433_i), EC 5.3.3.-
   2-oxohept-3-enedioate <=> 2-Oxohept-3-enedioate  (intracellular)
   Genes: BAV1264 or BAV1265